A KEGG organism pathway
Organism: Stutzerimonas stutzeri DSM 4166 (Prokaryotes > Bacteria > other Gammaproteobacteria > Stutzerimonas)
Genes are placed on KEGG's reference pathway by orthology. The organism may not use every step.

[Reaction sequence 1]
1) D-Glucose 1-phosphate => dTDP-glucose. dTTP + D-Glucose 1-phosphate <=> Diphosphate + dTDP-glucose (R02328, EC 2.7.7.24). Catalysed by glucose-1-phosphate thymidylyltransferase: rfbA (PSTAA_3921), PSTAA_0090.
2) dTDP-glucose => dTDP-4-oxo-6-deoxy-D-glucose. dTDP-glucose <=> dTDP-4-oxo-6-deoxy-D-glucose + H2O (R06513, EC 4.2.1.46). Catalysed by dTDP-glucose 4,6-dehydratase: rmlB (PSTAA_3923), rfbB-2 (PSTAA_0091).
3) dTDP-4-oxo-6-deoxy-D-glucose <=> dTDP-4-dehydro-beta-L-rhamnose (R06514, EC 5.1.3.13). Catalysed by dTDP-4-dehydrorhamnose 3,5-epimerase: rmlC (PSTAA_3920), PSTAA_0089.
4) dTDP-4-dehydro-beta-L-rhamnose => dTDP-L-rhamnose. dTDP-L-rhamnose + NADP+ <=> dTDP-4-dehydro-beta-L-rhamnose + NADPH + H+ (R02777, EC 1.1.1.133). Catalysed by dTDP-4-dehydrorhamnose reductase: rfbD (PSTAA_3922), PSTAA_0088, PSTAA_3449, PSTAA_0754.

[Further reactions]
- D-Glucose 1-phosphate <=> D-Glucose 6-phosphate (R08639, EC 5.4.2.2). Catalysed by phosphoglucomutase: pgm (PSTAA_4304); phosphomannomutase / phosphoglucomutase: PSTAA_0523.
- 1D-myo-Inositol 3-phosphate => myo-Inositol. 1D-myo-Inositol 3-phosphate + H2O <=> myo-Inositol + Orthophosphate (R01187, EC 3.1.3.25). Catalysed by myo-inositol-1(or 4)-monophosphatase: PSTAA_1618, PSTAA_3208.
- D-Glucose => D-Glucose 6-phosphate. ATP + D-Glucose <=> ADP + D-Glucose 6-phosphate (R00299, EC 2.7.1.2). Catalysed by glucokinase: glk-2 (PSTAA_3595), glk-1 (PSTAA_2551).

This pathway is Streptomycin biosynthesis - Stutzerimonas stutzeri DSM 4166.
KEGG pathway psr00521
Class: Metabolism > Biosynthesis of other secondary metabolites

[Modules complete in this genome]
- dTDP-L-Rha biosynthesis, Glc-1P => dTDP-L-Rha (M00793)
